Pathway: Biosynthesis of amino acids - Intestinibacillus sp. NTUH-41-i26
KEGG pathway int01230
Organism: Intestinibacillus sp. NTUH-41-i26 (Prokaryotes > Bacteria > Clostridia > Intestinibacillus)
Genes are placed on KEGG's reference pathway by orthology. The organism may not use every step.
Class: Pathway map

This map presents a modular architecture of the biosynthesis pathways of twenty amino acids, which may be viewed as consisting of the core part and its extensions. The core part is the KEGG module for conversion of three-carbon compounds from glyceraldehyde-3P to pyruvate, together with the pathways around serine and glycine. This KEGG module is the most conserved one in the KEGG MODULE database and is found in almost all the completely sequenced genomes. The extensions are the pathways containing the reaction modules RM001, RM033, RM032, and RM002 for biosynthesis of branched-chain amino acids (left) and basic amino acids (bottom), and the pathways for biosynthesis of histidine and aromatic amino acids (top right). It is interesting to note that the so-called essential amino acids that cannot be synthesized in human and other organisms generally appear in these extensions. Furthermore, the bottom extension of basic amino acids appears to be most divergent containing multiple pathways for lysine biosynthesis and multiple gene sets for arginine biosynthesis.

## Valine/isoleucine biosynthesis, pyruvate => valine / 2-oxobutanoate => isoleucine (module M00019, complete in this genome)
(1) Pyruvate => (S)-2-Acetolactate. (S)-2-Acetolactate + CO2 <=> 2 Pyruvate (R00226, EC 2.2.1.6). Catalysed by acetolactate synthase I/II/III large subunit: ilvB (RX717_06665); acetolactate synthase I/III small subunit: ilvN (RX717_06670).
(2) (S)-2-Acetolactate <=> 3-Hydroxy-3-methyl-2-oxobutanoic acid (R05071, EC 1.1.1.86). Catalysed by ketol-acid reductoisomerase: ilvC (RX717_06675).
(3) 3-Hydroxy-3-methyl-2-oxobutanoic acid => (R)-2,3-Dihydroxy-3-methylbutanoate. (R)-2,3-Dihydroxy-3-methylbutanoate + NADP+ <=> 3-Hydroxy-3-methyl-2-oxobutanoic acid + NADPH + H+ (R04440, EC 1.1.1.86). Catalysed by ketol-acid reductoisomerase: ilvC.
* Alternative to steps 2-3: (S)-2-Acetolactate => (R)-2,3-Dihydroxy-3-methylbutanoate. (R)-2,3-Dihydroxy-3-methylbutanoate + NADP+ <=> (S)-2-Acetolactate + NADPH + H+ (R04439, EC 1.1.1.86). Catalysed by ketol-acid reductoisomerase: ilvC.
(4) (R)-2,3-Dihydroxy-3-methylbutanoate => 3-Methyl-2-oxobutanoic acid. (R)-2,3-Dihydroxy-3-methylbutanoate <=> 3-Methyl-2-oxobutanoic acid + H2O (R04441, EC 4.2.1.9). Catalysed by dihydroxy-acid dehydratase: ilvD (RX717_06680), ilvD (RX717_12330).
(5) 3-Methyl-2-oxobutanoic acid <=> L-Valine. L-Valine + 2-Oxoglutarate <=> 3-Methyl-2-oxobutanoic acid + L-Glutamate (R01214, EC 2.6.1.42). Catalysed by branched-chain amino acid aminotransferase: RX717_06760.
(6) New starting compound: 2-Oxobutanoate => (S)-2-Aceto-2-hydroxybutanoate. Pyruvate + 2-Oxobutanoate <=> (S)-2-Aceto-2-hydroxybutanoate + CO2 (R08648, EC 2.2.1.6). Catalysed by acetolactate synthase I/II/III large subunit: ilvB; acetolactate synthase I/III small subunit: ilvN.
(7) (S)-2-Aceto-2-hydroxybutanoate <=> (R)-3-Hydroxy-3-methyl-2-oxopentanoate (R05069, EC 1.1.1.86). Catalysed by ketol-acid reductoisomerase: ilvC.
(8) (R)-3-Hydroxy-3-methyl-2-oxopentanoate => (R)-2,3-Dihydroxy-3-methylpentanoate. (R)-2,3-Dihydroxy-3-methylpentanoate + NADP+ <=> (R)-3-Hydroxy-3-methyl-2-oxopentanoate + NADPH + H+ (R05068, EC 1.1.1.86). Catalysed by ketol-acid reductoisomerase: ilvC.
(9) (R)-2,3-Dihydroxy-3-methylpentanoate => (S)-3-Methyl-2-oxopentanoic acid. (R)-2,3-Dihydroxy-3-methylpentanoate <=> (S)-3-Methyl-2-oxopentanoic acid + H2O (R05070, EC 4.2.1.9). Catalysed by dihydroxy-acid dehydratase: ilvD.
(10) (S)-3-Methyl-2-oxopentanoic acid <=> L-Isoleucine. L-Isoleucine + 2-Oxoglutarate <=> (S)-3-Methyl-2-oxopentanoic acid + L-Glutamate (R02199, EC 2.6.1.42). Catalysed by branched-chain amino acid aminotransferase: RX717_06760.

## Lysine biosynthesis, DAP aminotransferase pathway, aspartate => lysine (module M00527, complete in this genome)
(1) L-Aspartate => 4-Phospho-L-aspartate. ATP + L-Aspartate <=> ADP + 4-Phospho-L-aspartate (R00480, EC 2.7.2.4). Catalysed by aspartate kinase: RX717_08090.
(2) 4-Phospho-L-aspartate => L-Aspartate 4-semialdehyde. L-Aspartate 4-semialdehyde + Orthophosphate + NADP+ <=> 4-Phospho-L-aspartate + NADPH + H+ (R02291, EC 1.2.1.11). Catalysed by aspartate-semialdehyde dehydrogenase: asd (RX717_07975).
(3) L-Aspartate 4-semialdehyde => (2S,4S)-4-Hydroxy-2,3,4,5-tetrahydrodipicolinate. L-Aspartate 4-semialdehyde + Pyruvate <=> (2S,4S)-4-Hydroxy-2,3,4,5-tetrahydrodipicolinate + H2O (R10147, EC 4.3.3.7). Catalysed by 4-hydroxy-tetrahydrodipicolinate synthase: dapA (RX717_07980).
(4) (2S,4S)-4-Hydroxy-2,3,4,5-tetrahydrodipicolinate => 2,3,4,5-Tetrahydrodipicolinate. 2,3,4,5-Tetrahydrodipicolinate + NAD+ + H2O <=> (2S,4S)-4-Hydroxy-2,3,4,5-tetrahydrodipicolinate + NADH + H+ (R04198, EC 1.17.1.8). Catalysed by 4-hydroxy-tetrahydrodipicolinate reductase: dapB (RX717_07985). Alternatively: 2,3,4,5-Tetrahydrodipicolinate + NADP+ + H2O <=> (2S,4S)-4-Hydroxy-2,3,4,5-tetrahydrodipicolinate + NADPH + H+ (R04199, EC 1.17.1.8). Catalysed by 4-hydroxy-tetrahydrodipicolinate reductase: dapB.
(5) 2,3,4,5-Tetrahydrodipicolinate => LL-2,6-Diaminoheptanedioate. LL-2,6-Diaminoheptanedioate + 2-Oxoglutarate <=> 2,3,4,5-Tetrahydrodipicolinate + L-Glutamate + H2O (R07613, EC 2.6.1.83). Catalysed by LL-diaminopimelate aminotransferase: RX717_07500, RX717_09390.
(6) LL-2,6-Diaminoheptanedioate <=> meso-2,6-Diaminoheptanedioate (R02735, EC 5.1.1.7). Catalysed by diaminopimelate epimerase: dapF (RX717_07510).
(7) meso-2,6-Diaminoheptanedioate => L-Lysine. meso-2,6-Diaminoheptanedioate <=> L-Lysine + CO2 (R00451, EC 4.1.1.20). Catalysed by diaminopimelate decarboxylase: RX717_04570.

## Histidine biosynthesis, PRPP => histidine (module M00026, complete in this genome)
(1) 5-Phospho-alpha-D-ribose 1-diphosphate => 1-(5-Phospho-D-ribosyl)-ATP. 1-(5-Phospho-D-ribosyl)-ATP + Diphosphate <=> ATP + 5-Phospho-alpha-D-ribose 1-diphosphate (R01071, EC 2.4.2.17). Catalysed by ATP phosphoribosyltransferase: hisG (RX717_06590).
(2) 1-(5-Phospho-D-ribosyl)-ATP => Phosphoribosyl-AMP. 1-(5-Phospho-D-ribosyl)-ATP + H2O <=> Phosphoribosyl-AMP + Diphosphate (R04035, EC 3.6.1.31). Catalysed by phosphoribosyl-ATP pyrophosphohydrolase: hisE (RX717_06630).
(3) Phosphoribosyl-AMP => 5-(5-Phospho-D-ribosylaminoformimino)-1-(5-phosphoribosyl)-imidazole-4-carboxamide. Phosphoribosyl-AMP + H2O <=> 5-(5-Phospho-D-ribosylaminoformimino)-1-(5-phosphoribosyl)-imidazole-4-carboxamide (R04037, EC 3.5.4.19). Catalysed by phosphoribosyl-AMP cyclohydrolase: hisI (RX717_06625).
(4) 5-(5-Phospho-D-ribosylaminoformimino)-1-(5-phosphoribosyl)-imidazole-4-carboxamide <=> N-(5'-Phospho-D-1'-ribulosylformimino)-5-amino-1-(5''-phospho-D-ribosyl)-4-imidazolecarboxamide (R04640, EC 5.3.1.16). Catalysed by phosphoribosylformimino-5-aminoimidazole carboxamide ribotide isomerase: hisA (RX717_06615).
(5) N-(5'-Phospho-D-1'-ribulosylformimino)-5-amino-1-(5''-phospho-D-ribosyl)-4-imidazolecarboxamide => D-erythro-1-(Imidazol-4-yl)glycerol 3-phosphate. N-(5'-Phospho-D-1'-ribulosylformimino)-5-amino-1-(5''-phospho-D-ribosyl)-4-imidazolecarboxamide + L-Glutamine <=> D-erythro-1-(Imidazol-4-yl)glycerol 3-phosphate + 1-(5'-Phosphoribosyl)-5-amino-4-imidazolecarboxamide + L-Glutamate (R04558, EC 4.3.2.10). Catalysed by imidazole glycerol-phosphate synthase subunit HisF: hisF (RX717_06620); imidazole glycerol-phosphate synthase subunit HisH: hisH (RX717_06610).
(6) D-erythro-1-(Imidazol-4-yl)glycerol 3-phosphate => 3-(Imidazol-4-yl)-2-oxopropyl phosphate. D-erythro-1-(Imidazol-4-yl)glycerol 3-phosphate <=> 3-(Imidazol-4-yl)-2-oxopropyl phosphate + H2O (R03457, EC 4.2.1.19). Catalysed by imidazoleglycerol-phosphate dehydratase: hisB (RX717_06600).
(7) 3-(Imidazol-4-yl)-2-oxopropyl phosphate => L-Histidinol phosphate. L-Histidinol phosphate + 2-Oxoglutarate <=> 3-(Imidazol-4-yl)-2-oxopropyl phosphate + L-Glutamate (R03243, EC 2.6.1.9). Catalysed by histidinol-phosphate aminotransferase: hisC (RX717_12255).
(8) L-Histidinol phosphate => L-Histidinol. L-Histidinol phosphate + H2O <=> L-Histidinol + Orthophosphate (R03013, EC 3.1.3.15). Catalysed by histidinol-phosphatase (PHP family): RX717_14560.
(9) L-Histidinol => L-Histidinal. L-Histidinol + NAD+ <=> L-Histidinal + NADH + H+ (R03012, EC 1.1.1.23). Catalysed by histidinol dehydrogenase: hisD (RX717_06595).
(10) L-Histidinal => L-Histidine. L-Histidinal + H2O + NAD+ <=> L-Histidine + NADH + H+ (R01163, EC 1.1.1.23). Catalysed by histidinol dehydrogenase: hisD.

## Tryptophan biosynthesis, chorismate => tryptophan (module M00023, complete in this genome)
(1) Chorismate => Anthranilate. Chorismate + Ammonia <=> Anthranilate + Pyruvate + H2O (R00985, EC 4.1.3.27). Catalysed by anthranilate synthase component I: RX717_04380; anthranilate synthase component II: RX717_04385. Alternatively: Chorismate + L-Glutamine <=> Anthranilate + Pyruvate + L-Glutamate (R00986, EC 4.1.3.27). Catalysed by anthranilate synthase component I: RX717_04380; anthranilate synthase component II: RX717_04385.
(2) Anthranilate => N-(5-Phospho-D-ribosyl)anthranilate. N-(5-Phospho-D-ribosyl)anthranilate + Diphosphate <=> Anthranilate + 5-Phospho-alpha-D-ribose 1-diphosphate (R01073, EC 2.4.2.18). Catalysed by anthranilate phosphoribosyltransferase: trpD (RX717_04390).
(3) N-(5-Phospho-D-ribosyl)anthranilate <=> 1-(2-Carboxyphenylamino)-1-deoxy-D-ribulose 5-phosphate (R03509, EC 5.3.1.24). Catalysed by phosphoribosylanthranilate isomerase: RX717_04400.
(4) 1-(2-Carboxyphenylamino)-1-deoxy-D-ribulose 5-phosphate => Indoleglycerol phosphate. 1-(2-Carboxyphenylamino)-1-deoxy-D-ribulose 5-phosphate <=> Indoleglycerol phosphate + CO2 + H2O (R03508, EC 4.1.1.48). Catalysed by indole-3-glycerol phosphate synthase: trpC (RX717_04395).
(5) Indoleglycerol phosphate => L-Tryptophan. L-Serine + Indoleglycerol phosphate <=> L-Tryptophan + D-Glyceraldehyde 3-phosphate + H2O (R02722, EC 4.2.1.20). Catalysed by tryptophan synthase alpha chain: trpA (RX717_04410); tryptophan synthase beta chain: trpB (RX717_04405); tryptophan synthase beta chain: RX717_02320.

## Glycolysis, core module involving three-carbon compounds (module M00002, complete in this genome)
(1) Glycerone phosphate <=> D-Glyceraldehyde 3-phosphate. D-Glyceraldehyde 3-phosphate <=> Glycerone phosphate (R01015, EC 5.3.1.1). Catalysed by triosephosphate isomerase (TIM): tpiA (RX717_13325).
(2) D-Glyceraldehyde 3-phosphate <=> 3-Phospho-D-glyceroyl phosphate. D-Glyceraldehyde 3-phosphate + Orthophosphate + NAD+ <=> 3-Phospho-D-glyceroyl phosphate + NADH + H+ (R01061, EC 1.2.1.12). Catalysed by glyceraldehyde 3-phosphate dehydrogenase (phosphorylating): gap (RX717_00530).
(3) 3-Phospho-D-glyceroyl phosphate <=> 3-Phospho-D-glycerate. ATP + 3-Phospho-D-glycerate <=> ADP + 3-Phospho-D-glyceroyl phosphate (R01512, EC 2.7.2.3). Catalysed by phosphoglycerate kinase: pgk (RX717_13330).
(4) 3-Phospho-D-glycerate <=> 2-Phospho-D-glycerate. 2-Phospho-D-glycerate <=> 3-Phospho-D-glycerate (R01518, EC 5.4.2.12). Catalysed by 2,3-bisphosphoglycerate-independent phosphoglycerate mutase: gpmI (RX717_13320).
(5) 2-Phospho-D-glycerate <=> Phosphoenolpyruvate. 2-Phospho-D-glycerate <=> Phosphoenolpyruvate + H2O (R00658, EC 4.2.1.11). Catalysed by enolase 1/2/3: eno (RX717_13315).
(6) Phosphoenolpyruvate => Pyruvate. ATP + Pyruvate <=> ADP + Phosphoenolpyruvate (R00200, EC 2.7.1.40). Catalysed by pyruvate kinase: pyk (RX717_13885).

## Threonine biosynthesis, aspartate => homoserine => threonine (module M00018, complete in this genome)
(1) L-Aspartate => 4-Phospho-L-aspartate. Reaction R00480 (RX717_08090), as in step 1 of module M00527.
(2) 4-Phospho-L-aspartate => L-Aspartate 4-semialdehyde. Reaction R02291 (asd), as in step 2 of module M00527.
(3) L-Aspartate 4-semialdehyde => L-Homoserine. L-Homoserine + NAD+ <=> L-Aspartate 4-semialdehyde + NADH + H+ (R01773, EC 1.1.1.3). Catalysed by homoserine dehydrogenase: RX717_08100. Alternatively: L-Homoserine + NADP+ <=> L-Aspartate 4-semialdehyde + NADPH + H+ (R01775, EC 1.1.1.3). Catalysed by homoserine dehydrogenase: RX717_08100.
(4) L-Homoserine => O-Phospho-L-homoserine. ATP + L-Homoserine <=> ADP + O-Phospho-L-homoserine (R01771, EC 2.7.1.39). Catalysed by homoserine kinase: thrB (RX717_08095).
(5) O-Phospho-L-homoserine => L-Threonine. O-Phospho-L-homoserine + H2O <=> L-Threonine + Orthophosphate (R01466, EC 4.2.3.1). Catalysed by threonine synthase: thrC (RX717_10215).

## Ornithine biosynthesis, glutamate => ornithine (module M00028, complete in this genome)
(1) L-Glutamate => N-Acetyl-L-glutamate. Acetyl-CoA + L-Glutamate <=> CoA + N-Acetyl-L-glutamate (R00259, EC 2.3.1.1). Catalysed by glutamate N-acetyltransferase / amino-acid N-acetyltransferase: argJ (RX717_04850).
(2) N-Acetyl-L-glutamate => N-Acetyl-L-glutamate 5-phosphate. ATP + N-Acetyl-L-glutamate <=> ADP + N-Acetyl-L-glutamate 5-phosphate (R02649, EC 2.7.2.8). Catalysed by acetylglutamate kinase: argB (RX717_04855).
(3) N-Acetyl-L-glutamate 5-phosphate => N-Acetyl-L-glutamate 5-semialdehyde. N-Acetyl-L-glutamate 5-semialdehyde + Orthophosphate + NADP+ <=> N-Acetyl-L-glutamate 5-phosphate + NADPH + H+ (R03443, EC 1.2.1.38). Catalysed by N-acetyl-gamma-glutamyl-phosphate reductase: argC (RX717_04845).
(4) N-Acetyl-L-glutamate 5-semialdehyde => N-Acetylornithine. N-Acetylornithine + 2-Oxoglutarate <=> N-Acetyl-L-glutamate 5-semialdehyde + L-Glutamate (R02283, EC 2.6.1.11). Catalysed by acetylornithine/N-succinyldiaminopimelate aminotransferase: RX717_04860.
(5) N-Acetylornithine => L-Ornithine. N-Acetylornithine + L-Glutamate <=> L-Ornithine + N-Acetyl-L-glutamate (R02282, EC 2.3.1.35). Catalysed by glutamate N-acetyltransferase / amino-acid N-acetyltransferase: argJ.

## Citrate cycle, first carbon oxidation, oxaloacetate => 2-oxoglutarate (module M00010, complete in this genome)
(1) Oxaloacetate + Acetyl-CoA => Citrate. Citrate + CoA <=> Acetyl-CoA + H2O + Oxaloacetate (R00351, EC 2.3.3.1, 2.3.3.5). Catalysed by citrate synthase: RX717_06785, RX717_15430.
(2) Citrate => Isocitrate. Citrate <=> cis-Aconitate + H2O (R01325, EC 4.2.1.3). Catalysed by aconitate hydratase: RX717_09475. Then: Isocitrate <=> cis-Aconitate + H2O (R01900, EC 4.2.1.3). Catalysed by aconitate hydratase: RX717_09475. Alternatively: Citrate <=> Isocitrate (R01324, EC 4.2.1.3). Catalysed by aconitate hydratase: RX717_09475.
(3) Isocitrate => 2-Oxoglutarate. Isocitrate + NAD+ <=> 2-Oxoglutarate + CO2 + NADH + H+ (R00709, EC 1.1.1.41). Catalysed by isocitrate dehydrogenase (NAD+): RX717_09470.

## Proline biosynthesis, glutamate => proline (module M00015, complete in this genome)
(1) L-Glutamate => L-Glutamyl 5-phosphate. ATP + L-Glutamate <=> ADP + L-Glutamyl 5-phosphate (R00239, EC 2.7.2.11). Catalysed by glutamate 5-kinase: proB (RX717_04605), proB (RX717_08280).
(2) L-Glutamyl 5-phosphate => L-Glutamate 5-semialdehyde. L-Glutamate 5-semialdehyde + Orthophosphate + NADP+ <=> L-Glutamyl 5-phosphate + NADPH + H+ (R03313, EC 1.2.1.41). Catalysed by glutamate-5-semialdehyde dehydrogenase: RX717_04595.
(3) L-Glutamate 5-semialdehyde => (S)-1-Pyrroline-5-carboxylate. L-Glutamate 5-semialdehyde <=> (S)-1-Pyrroline-5-carboxylate + H2O (R03314). Non-enzymatic.
(4) (S)-1-Pyrroline-5-carboxylate => L-Proline. L-Proline + NADP+ <=> (S)-1-Pyrroline-5-carboxylate + NADPH + H+ (R01251, EC 1.5.1.2). Catalysed by pyrroline-5-carboxylate reductase: proC (RX717_00410).

## Arginine biosynthesis, ornithine => arginine (module M00844, complete in this genome)
(1) Carbamoyl phosphate + L-Ornithine => L-Citrulline. Carbamoyl phosphate + L-Ornithine <=> Orthophosphate + L-Citrulline (R01398, EC 2.1.3.3). Catalysed by ornithine carbamoyltransferase: argF (RX717_04865).
(2) L-Citrulline + L-Aspartate => N-(L-Arginino)succinate. ATP + L-Citrulline + L-Aspartate <=> AMP + Diphosphate + N-(L-Arginino)succinate (R01954, EC 6.3.4.5). Catalysed by argininosuccinate synthase: RX717_04830.
(3) N-(L-Arginino)succinate => L-Arginine + Fumarate. N-(L-Arginino)succinate <=> Fumarate + L-Arginine (R01086, EC 4.3.2.1). Catalysed by argininosuccinate lyase: argH (RX717_04835).

## Cysteine biosynthesis, serine => cysteine (module M00021, complete in this genome)
(1) L-Serine => O-Acetyl-L-serine. L-Serine + Acetyl-CoA <=> O-Acetyl-L-serine + CoA (R00586, EC 2.3.1.30). Catalysed by serine O-acetyltransferase: epsC (RX717_01580).
(2) O-Acetyl-L-serine + Hydrogen sulfide => L-Cysteine. O-Acetyl-L-serine + Hydrogen sulfide <=> L-Cysteine + Acetate (R00897, EC 2.5.1.47). Catalysed by cysteine synthase: cysK (RX717_04335), cysK (RX717_04510).

## Lysine biosynthesis, succinyl-DAP pathway, aspartate => lysine (module M00016, partly present)
(1) L-Aspartate => 4-Phospho-L-aspartate. Reaction R00480 (RX717_08090), as in step 1 of module M00527.
(2) 4-Phospho-L-aspartate => L-Aspartate 4-semialdehyde. Reaction R02291 (asd), as in step 2 of module M00527.
(3) L-Aspartate 4-semialdehyde => (2S,4S)-4-Hydroxy-2,3,4,5-tetrahydrodipicolinate. Reaction R10147 (dapA), as in step 3 of module M00527.
(4) (2S,4S)-4-Hydroxy-2,3,4,5-tetrahydrodipicolinate => 2,3,4,5-Tetrahydrodipicolinate. Reaction R04198 (dapB), as in step 4 of module M00527. Alternatively: Reaction R04199 (dapB), as in step 4 of module M00527.
(5) 2,3,4,5-Tetrahydrodipicolinate => N-Succinyl-2-L-amino-6-oxoheptanedioate. Reaction R04365. No gene is listed for this step.
(6) N-Succinyl-2-L-amino-6-oxoheptanedioate => N-Succinyl-LL-2,6-diaminoheptanedioate. N-Succinyl-LL-2,6-diaminoheptanedioate + 2-Oxoglutarate <=> N-Succinyl-2-L-amino-6-oxoheptanedioate + L-Glutamate (R04475, EC 2.6.1.17). Catalysed by acetylornithine/N-succinyldiaminopimelate aminotransferase: RX717_04860.
(7) N-Succinyl-LL-2,6-diaminoheptanedioate => LL-2,6-Diaminoheptanedioate. N-Succinyl-LL-2,6-diaminoheptanedioate + H2O <=> Succinate + LL-2,6-Diaminoheptanedioate (R02734, EC 3.5.1.18). Catalysed by succinyl-diaminopimelate desuccinylase: pepV (RX717_04535).
(8) LL-2,6-Diaminoheptanedioate => meso-2,6-Diaminoheptanedioate. Reaction R02735 (dapF), as in step 6 of module M00527.
(9) meso-2,6-Diaminoheptanedioate => L-Lysine. Reaction R00451 (RX717_04570), as in step 7 of module M00527.

## Methionine biosynthesis, aspartate => homoserine => methionine (module M00017, partly present)
(1) L-Aspartate => 4-Phospho-L-aspartate. Reaction R00480 (RX717_08090), as in step 1 of module M00527.
(2) 4-Phospho-L-aspartate => L-Aspartate 4-semialdehyde. Reaction R02291 (asd), as in step 2 of module M00527.
(3) L-Aspartate 4-semialdehyde => L-Homoserine. Reaction R01773 (RX717_08100), as in step 3 of module M00018. Alternatively: Reaction R01775 (RX717_08100), as in step 3 of module M00018.
(4) L-Homoserine => O-Succinyl-L-homoserine. Succinyl-CoA + L-Homoserine <=> CoA + O-Succinyl-L-homoserine (R01777, EC 2.3.1.46). Catalysed by homoserine O-succinyltransferase/O-acetyltransferase: metA (RX717_09460).
(5) O-Succinyl-L-homoserine => L-Cystathionine. Reaction R03260. No gene is listed for this step.
(6) From the product of step 3: L-Homoserine => O-Phospho-L-homoserine. Reaction R01771 (thrB), as in step 4 of module M00018.
(7) O-Phospho-L-homoserine => L-Cystathionine. Reaction R13363. No gene is listed for this step.
(8) L-Cystathionine => L-Homocysteine. Reaction R01286. No gene is listed for this step.
(9) L-Homocysteine => L-Methionine. 5-Methyltetrahydrofolate + L-Homocysteine <=> Tetrahydrofolate + L-Methionine (R00946, EC 2.1.1.13). Catalysed by 5-methyltetrahydrofolate--homocysteine methyltransferase: RX717_08025.

## Shikimate pathway, phosphoenolpyruvate + erythrose-4P => chorismate (module M00022, partly present)
(1) Phosphoenolpyruvate + D-Erythrose 4-phosphate => 2-Dehydro-3-deoxy-D-arabino-heptonate 7-phosphate. Phosphoenolpyruvate + D-Erythrose 4-phosphate + H2O <=> 2-Dehydro-3-deoxy-D-arabino-heptonate 7-phosphate + Orthophosphate (R01826, EC 2.5.1.54). Catalysed by 3-deoxy-7-phosphoheptulonate synthase: aroF (RX717_09945), aroF (RX717_14460).
(2) 2-Dehydro-3-deoxy-D-arabino-heptonate 7-phosphate => 3-Dehydroquinate. 2-Dehydro-3-deoxy-D-arabino-heptonate 7-phosphate <=> 3-Dehydroquinate + Orthophosphate (R03083, EC 4.2.3.4). Catalysed by 3-dehydroquinate synthase: aroB (RX717_09950).
(3) 3-Dehydroquinate => 3-Dehydroshikimate. 3-Dehydroquinate <=> 3-Dehydroshikimate + H2O (R03084, EC 4.2.1.10). Catalysed by 3-dehydroquinate dehydratase II: aroQ (RX717_11600).
(4) 3-Dehydroshikimate => Shikimate. Shikimate + NADP+ <=> 3-Dehydroshikimate + NADPH + H+ (R02413, EC 1.1.1.25). Catalysed by shikimate dehydrogenase: RX717_06380.
(5) Shikimate => Shikimate 3-phosphate. Reaction R02412. No gene is listed for this step.
(6) Shikimate 3-phosphate => 5-O-(1-Carboxyvinyl)-3-phosphoshikimate. Phosphoenolpyruvate + Shikimate 3-phosphate <=> Orthophosphate + 5-O-(1-Carboxyvinyl)-3-phosphoshikimate (R03460, EC 2.5.1.19). Catalysed by 3-phosphoshikimate 1-carboxyvinyltransferase: aroA (RX717_09965).
(7) 5-O-(1-Carboxyvinyl)-3-phosphoshikimate => Chorismate. 5-O-(1-Carboxyvinyl)-3-phosphoshikimate <=> Chorismate + Orthophosphate (R01714, EC 4.2.3.5). Catalysed by chorismate synthase: aroC (RX717_09955).

## Pentose phosphate pathway, non-oxidative phase, fructose-6P => ribose-5P (module M00007, partly present)
(1) D-Fructose 6-phosphate + D-Glyceraldehyde 3-phosphate <=> D-Erythrose 4-phosphate + D-Xylulose 5-phosphate (R01067, EC 2.2.1.1). Catalysed by transketolase: RX717_00575, RX717_00580, RX717_00635, RX717_00640, RX717_00845, RX717_00850, RX717_01925, RX717_01930, RX717_02215, RX717_02220, RX717_04440, RX717_04445, RX717_06330, RX717_06335, RX717_06460, RX717_06465, RX717_06490, RX717_06495, RX717_07995, RX717_08000, RX717_12180, RX717_12185, RX717_14065, RX717_14070.
(2) D-Erythrose 4-phosphate + D-Fructose 6-phosphate <=> Sedoheptulose 7-phosphate + D-Glyceraldehyde 3-phosphate. Reaction R08575. No gene is listed for this step.
(3) Sedoheptulose 7-phosphate + D-Glyceraldehyde 3-phosphate <=> D-Ribose 5-phosphate + D-Xylulose 5-phosphate (R01641, EC 2.2.1.1). Catalysed by transketolase: RX717_00575, RX717_00580, RX717_00635, RX717_00640, RX717_00845, RX717_00850, RX717_01925, RX717_01930, RX717_02215, RX717_02220, RX717_04440, RX717_04445, RX717_06330, RX717_06335, RX717_06460, RX717_06465, RX717_06490, RX717_06495, RX717_07995, RX717_08000, RX717_12180, RX717_12185, RX717_14065, RX717_14070.
(4) D-Xylulose 5-phosphate <=> D-Ribulose 5-phosphate. D-Ribulose 5-phosphate <=> D-Xylulose 5-phosphate (R01529, EC 5.1.3.1). Catalysed by ribulose-phosphate 3-epimerase: rpe (RX717_06940).
(5) D-Ribulose 5-phosphate <=> D-Ribose 5-phosphate. D-Ribose 5-phosphate <=> D-Ribulose 5-phosphate (R01056, EC 5.3.1.6). Catalysed by ribose 5-phosphate isomerase A: rpiA (RX717_14630); ribose 5-phosphate isomerase B: RX717_02210.

## Phenylalanine biosynthesis, chorismate => phenylpyruvate => phenylalanine (module M00024, partly present)
(1) Chorismate <=> Prephenate (R01715, EC 5.4.99.5). Catalysed by chorismate mutase: RX717_08105; chorismate mutase / prephenate dehydratase: pheA (RX717_09960).
(2) Prephenate => Phenylpyruvate. Prephenate <=> Phenylpyruvate + H2O + CO2 (R01373, EC 4.2.1.51). Catalysed by chorismate mutase / prephenate dehydratase: pheA.
(3) Phenylpyruvate => L-Phenylalanine. L-Phenylalanine + 2-Oxoglutarate <=> Phenylpyruvate + L-Glutamate (R00694, EC 2.6.1.1, 2.6.1.9). Catalysed by aspartate aminotransferase: RX717_02705; histidinol-phosphate aminotransferase: hisC; aspartate aminotransferase: RX717_05950.

## Tyrosine biosynthesis, chorismate => HPP => tyrosine (module M00025, partly present)
(1) Chorismate => Prephenate. Reaction R01715 (RX717_08105, pheA), as in step 1 of module M00024.
(2) Prephenate => 3-(4-Hydroxyphenyl)pyruvate. Prephenate + NAD+ <=> 3-(4-Hydroxyphenyl)pyruvate + CO2 + NADH + H+ (R01728, EC 1.3.1.12). Catalysed by prephenate dehydrogenase: RX717_15595.
(3) 3-(4-Hydroxyphenyl)pyruvate => L-Tyrosine. L-Tyrosine + 2-Oxoglutarate <=> 3-(4-Hydroxyphenyl)pyruvate + L-Glutamate (R00734, EC 2.6.1.1, 2.6.1.9). Catalysed by aspartate aminotransferase: RX717_02705; histidinol-phosphate aminotransferase: hisC; aspartate aminotransferase: RX717_05950.

## Isoleucine biosynthesis, pyruvate => 2-oxobutanoate (module M00535, partly present)
(1) Pyruvate => (R)-2-Methylmalate. Reaction R07399. No gene is listed for this step.
(2) (R)-2-Methylmalate => 2-Methylmaleate. (R)-2-Methylmalate <=> 2-Methylmaleate + H2O (R03896, EC 4.2.1.35). Catalysed by 3-isopropylmalate/(R)-2-methylmalate dehydratase large subunit: leuC (RX717_08630); 3-isopropylmalate/(R)-2-methylmalate dehydratase small subunit: leuD (RX717_08625).
(3) 2-Methylmaleate => D-erythro-3-Methylmalate. 2-Methylmaleate + H2O <=> D-erythro-3-Methylmalate (R03898, EC 4.2.1.35). Catalysed by 3-isopropylmalate/(R)-2-methylmalate dehydratase large subunit: leuC; 3-isopropylmalate/(R)-2-methylmalate dehydratase small subunit: leuD.
(4) D-erythro-3-Methylmalate => 2-Oxobutanoate. 2-Oxobutanoate + CO2 + NADH + H+ <=> D-erythro-3-Methylmalate + NAD+ (R00994, EC 1.1.1.85). Catalysed by 3-isopropylmalate dehydrogenase: leuB (RX717_08620).

## Serine biosynthesis, glycerate-3P => serine (module M00020, partly present)
(1) 3-Phospho-D-glycerate <=> 3-Phosphonooxypyruvate. 3-Phospho-D-glycerate + NAD+ <=> 3-Phosphonooxypyruvate + NADH + H+ (R01513, EC 1.1.1.95). Catalysed by D-3-phosphoglycerate dehydrogenase / 2-oxoglutarate reductase: RX717_00235, RX717_00675, RX717_10775, RX717_14025.
(2) 3-Phosphonooxypyruvate <=> O-Phospho-L-serine. O-Phospho-L-serine + 2-Oxoglutarate <=> 3-Phosphonooxypyruvate + L-Glutamate (R04173, EC 2.6.1.52). Catalysed by phosphoserine aminotransferase: serC (RX717_00240).
(3) O-Phospho-L-serine => L-Serine. Reaction R00582. No gene is listed for this step.

## Formaldehyde assimilation, ribulose monophosphate pathway (module M00345, partly present)
(1) D-Ribulose 5-phosphate + Formaldehyde <=> D-arabino-Hex-3-ulose 6-phosphate. Reaction R05338. No gene is listed for this step.
(2) D-arabino-Hex-3-ulose 6-phosphate <=> D-Fructose 6-phosphate. Reaction R05339. No gene is listed for this step.
(3) D-Fructose 6-phosphate <=> D-Fructose 1,6-bisphosphate. ATP + D-Fructose 6-phosphate <=> ADP + D-Fructose 1,6-bisphosphate (R00756, EC 2.7.1.11). Catalysed by 6-phosphofructokinase 1: pfkA (RX717_09990); ATP-dependent phosphofructokinase / diphosphate-dependent phosphofructokinase: RX717_00790, RX717_07265.
(4) D-Fructose 1,6-bisphosphate <=> D-Glyceraldehyde 3-phosphate. D-Fructose 1,6-bisphosphate <=> Glycerone phosphate + D-Glyceraldehyde 3-phosphate (R01068, EC 4.1.2.13). Catalysed by fructose-bisphosphate aldolase, class II: RX717_00550, fba (RX717_07270).

## Further reactions
* L-2-Amino-6-oxoheptanedioate => meso-2,6-Diaminoheptanedioate. meso-2,6-Diaminoheptanedioate + NADP+ + H2O <=> L-2-Amino-6-oxoheptanedioate + Ammonia + NADPH + H+ (R02755, EC 1.4.1.16). Catalysed by diaminopimelate dehydrogenase: RX717_00610.
* L-Threonine => 2-Oxobutanoate. L-Threonine <=> 2-Oxobutanoate + Ammonia (R00996, EC 4.3.1.19). Catalysed by threonine dehydratase: ilvA (RX717_07540).
* L-Methionine => S-Adenosyl-L-methionine. Orthophosphate + Diphosphate + S-Adenosyl-L-methionine <=> ATP + L-Methionine + H2O (R00177, EC 2.5.1.6). Catalysed by S-adenosylmethionine synthetase: metK (RX717_12295).
* S-Ribosyl-L-homocysteine => L-Homocysteine. S-Ribosyl-L-homocysteine <=> (S)-4,5-Dihydroxypentane-2,3-dione + L-Homocysteine (R01291, EC 4.4.1.21). Catalysed by S-ribosylhomocysteine lyase: RX717_10405.
* L-Arogenate => L-Phenylalanine. L-Arogenate <=> L-Phenylalanine + H2O + CO2 (R00691, EC 4.2.1.51). Catalysed by chorismate mutase / prephenate dehydratase: pheA.
* D-Ribose 5-phosphate => 5-Phospho-alpha-D-ribose 1-diphosphate. ATP + D-Ribose 5-phosphate <=> AMP + 5-Phospho-alpha-D-ribose 1-diphosphate (R01049, EC 2.7.6.1). Catalysed by ribose-phosphate pyrophosphokinase: RX717_02525.
* alpha-Isopropylmalate => (2R,3S)-3-Isopropylmalate. (2R,3S)-3-Isopropylmalate <=> alpha-Isopropylmalate (R10170, EC 4.2.1.33). Catalysed by 3-isopropylmalate/(R)-2-methylmalate dehydratase large subunit: leuC; 3-isopropylmalate/(R)-2-methylmalate dehydratase small subunit: leuD.
* (2R,3S)-3-Isopropylmalate => 4-Methyl-2-oxopentanoate. (2R,3S)-3-Isopropylmalate + NAD+ <=> 4-Methyl-2-oxopentanoate + CO2 + NADH + H+ (R10052, EC 1.1.1.85). Catalysed by 3-isopropylmalate dehydrogenase: leuB.
* L-Aspartate <=> Oxaloacetate. L-Aspartate + 2-Oxoglutarate <=> Oxaloacetate + L-Glutamate (R00355, EC 2.6.1.1). Catalysed by aspartate aminotransferase: RX717_02705; aspartate aminotransferase: RX717_05950.
* L-Aspartate => L-Asparagine. ATP + L-Aspartate + L-Glutamine + H2O <=> AMP + Diphosphate + L-Asparagine + L-Glutamate (R00578, EC 6.3.5.4). Catalysed by asparagine synthase (glutamine-hydrolysing): RX717_01620, asnB (RX717_01795).
* L-Glutamate => L-Glutamine. ATP + L-Glutamate + Ammonia <=> ADP + Orthophosphate + L-Glutamine (R00253, EC 6.3.1.2). Catalysed by glutamine synthetase: RX717_04690, RX717_04720, RX717_07515.
* L-Glutamine => L-Glutamate. 2 L-Glutamate + NADP+ <=> L-Glutamine + 2-Oxoglutarate + NADPH + H+ (R00114, EC 1.4.1.13). Catalysed by glutamate synthase (NADPH) small chain: gltA (RX717_08245).
* L-Threonine <=> Glycine. L-Threonine <=> Glycine + Acetaldehyde (R00751, EC 4.1.2.48). Catalysed by threonine aldolase: RX717_14300.
* Glycine <=> L-Serine. 5,10-Methylenetetrahydrofolate + Glycine + H2O <=> Tetrahydrofolate + L-Serine (R00945, EC 2.1.2.1). Catalysed by glycine hydroxymethyltransferase: glyA (RX717_09555).
* L-Serine => Pyruvate. L-Serine <=> Pyruvate + Ammonia (R00220, EC 4.3.1.19). Catalysed by threonine dehydratase: ilvA.
* (S)-1-Pyrroline-5-carboxylate => L-Proline. L-Proline + NAD+ <=> (S)-1-Pyrroline-5-carboxylate + NADH + H+ (R01248, EC 1.5.1.2). Catalysed by pyrroline-5-carboxylate reductase: proC.
* O-Phospho-L-serine => L-Cysteine. O-Phospho-L-serine + Hydrogen sulfide <=> L-Cysteine + Orthophosphate (R07274, EC 2.5.1.47). Catalysed by cysteine synthase: cysK.
* L-Histidinol => L-Histidine. L-Histidinol + 2 NAD+ + H2O <=> L-Histidine + 2 NADH + 2 H+ (R01158, EC 1.1.1.23). Catalysed by histidinol dehydrogenase: hisD.
* L-Leucine <=> 4-Methyl-2-oxopentanoate. L-Leucine + 2-Oxoglutarate <=> 4-Methyl-2-oxopentanoate + L-Glutamate (R01090, EC 2.6.1.42). Catalysed by branched-chain amino acid aminotransferase: RX717_06760.

## Modules complete in this genome
* Lysine biosynthesis, DAP dehydrogenase pathway, aspartate => lysine (M00526)
* Lysine biosynthesis, DAP aminotransferase pathway, aspartate => lysine (M00527)
* Valine/isoleucine biosynthesis, pyruvate => valine / 2-oxobutanoate => isoleucine (M00019)
* Cysteine biosynthesis, serine => cysteine (M00021)
* Tryptophan biosynthesis, chorismate => tryptophan (M00023)
* Histidine biosynthesis, PRPP => histidine (M00026)
* Ornithine biosynthesis, glutamate => ornithine (M00028)
* Citrate cycle, first carbon oxidation, oxaloacetate => 2-oxoglutarate (M00010)
* Glycolysis, core module involving three-carbon compounds (M00002)
* PRPP biosynthesis, ribose-5P => PRPP (M00005)
* Proline biosynthesis, glutamate => proline (M00015)
* Threonine biosynthesis, aspartate => homoserine => threonine (M00018)
* Isoleucine biosynthesis, threonine => 2-oxobutanoate => isoleucine (M00570)
* Arginine biosynthesis, ornithine => arginine (M00844)
